blankName (saracardoso/Metabolic_Models): Carnitine shuttle (mitochondrial)
Organism: Homo sapiens
112 reactions and 8 genes.

- CoA + O-butanoylcarnitine => butyryl-CoA + L-carnitine in the mitochondria. MAR00161 (EC 2.3.1.7), encoded by CRAT or CPT2. PMID 12133002, 4475632, 5810070. Closed in the default model.
- L-carnitine [cytosol] + O-butanoylcarnitine [mitochondria] <=> L-carnitine [mitochondria] + O-butanoylcarnitine [cytosol]. MAR00160, encoded by SLC25A20. PMID 14598172, 18406340, 6361812, 8132483, 1735445, 1988962, 2351134, 2355017, 7892212.
- L-carnitine [mitochondria] + L-octanoylcarnitine [cytosol] <=> L-carnitine [cytosol] + L-octanoylcarnitine [mitochondria]. MAR00162, encoded by SLC25A20. PMID 14598172, 18406340, 6361812, 8132483, 1735445, 1988962, 2351134, 2355017, 7892212.
- L-carnitine [cytosol] + O-propanoylcarnitine [mitochondria] => L-carnitine [mitochondria] + O-propanoylcarnitine [cytosol]. MAR02596, encoded by SLC25A20 or SLC25A29. PMID 14598172, 18406340, 6361812, 8132483, 1735445, 1988962, 2351134, 2355017, 7892212. Closed in the default model.
- CoA + L-octanoylcarnitine <=> L-carnitine + octanoyl-CoA in the mitochondria. MAR00163 (EC 2.3.1.137), encoded by CROT. PMID 1735445, 1988962, 2355017, 6361812, 7892212.
- L-carnitine [mitochondria] + O-acetylcarnitine [cytosol] => L-carnitine [cytosol] + O-acetylcarnitine [mitochondria]. MAR02592, encoded by SLC25A20 or SLC25A29. PMID 14598172, 18406340, 6361812, 8132483, 1735445, 1988962, 2351134, 2355017, 7892212. Closed in the default model.
- dodecanoylcarnitine [mitochondria] + L-carnitine [cytosol] <=> dodecanoylcarnitine [cytosol] + L-carnitine [mitochondria]. MAR02603, encoded by SLC22A9 or SLC22A1 or SLC25A20 or SLC25A29 or SLC22A4.
- CoA + O-acetylcarnitine <=> acetyl-CoA + L-carnitine in the mitochondria. MAR02593 (EC 2.3.1.7), encoded by CRAT or CPT2. PMID 14598172, 2351134, 6361812, 8132483.
- CoA + O-propanoylcarnitine <=> L-carnitine + propanoyl-CoA in the mitochondria. MAR02598 (EC 2.3.1.7), encoded by CRAT or CPT2. PMID 12133002, 4475632, 5810070.
- L-carnitine [mitochondria] + malonyl-carnitin [cytosol] => L-carnitine [cytosol] + malonyl-carnitin [mitochondria]. MAR02600, encoded by SLC22A9 or SLC22A1 or SLC25A20 or SLC25A29 or SLC22A4. PMID 14598172, 18406340, 6361812, 8132483, 1735445, 1988962, 2351134, 2355017, 7892212. Closed in the default model.
- L-carnitine [cytosol] + tridecanoylcarnitine [mitochondria] => L-carnitine [mitochondria] + tridecanoylcarnitine [cytosol]. MAR02606, encoded by SLC22A9 or SLC22A1 or SLC25A20 or SLC25A29 or SLC22A4. Closed in the default model.
- CoA + dodecanoylcarnitine <=> lauroyl-CoA + L-carnitine in the mitochondria. MAR02604 (EC 2.3.1.7), encoded by CRAT or CPT2.
- L-carnitine [cytosol] + tetradecanoylcarnitine [mitochondria] <=> L-carnitine [mitochondria] + tetradecanoylcarnitine [cytosol]. MAR02609, encoded by SLC22A9 or SLC22A1 or SLC25A20 or SLC25A29 or SLC22A4.
- CoA + tetradecanoylcarnitine <=> L-carnitine + myristoyl-CoA in the mitochondria. MAR02610 (EC 2.3.1.7), encoded by CRAT or CPT2.
- L-carnitine [cytosol] + tetradecenoylcarnitine(5) [mitochondria] <=> L-carnitine [mitochondria] + tetradecenoylcarnitine(5) [cytosol]. MAR02612, encoded by SLC22A9 or SLC22A1 or SLC25A20 or SLC25A29 or SLC22A4.
- (9E)-tetradecenoyl-CoA + L-carnitine => CoA + tetradecenoylcarnitine(5) in the mitochondria. MAR02613 (EC 2.3.1.7), encoded by CRAT or CPT2. Closed in the default model.
- (7Z)-tetradecenoyl-CoA + L-carnitine => CoA + tetradecenoylcarnitine(7) in the mitochondria. MAR02618 (EC 2.3.1.7), encoded by CRAT or CPT2. Closed in the default model.
- L-carnitine [cytosol] + tetradecenoylcarnitine(7) [mitochondria] => L-carnitine [mitochondria] + tetradecenoylcarnitine(7) [cytosol]. MAR02616, encoded by SLC22A9 or SLC22A1 or SLC25A20 or SLC25A29 or SLC22A4. Closed in the default model.
- 5-tetradecenoyl-CoA + L-carnitine => CoA + tetradecenoylcarnitine(9) in the mitochondria. MAR02622 (EC 2.3.1.7), encoded by CRAT or CPT2. Closed in the default model.
- L-carnitine [cytosol] + tetradecenoylcarnitine(9) [mitochondria] => L-carnitine [mitochondria] + tetradecenoylcarnitine(9) [cytosol]. MAR02621, encoded by SLC22A9 or SLC22A1 or SLC25A20 or SLC25A29 or SLC22A4. Closed in the default model.
- CoA + pentadecanoylcarnitine <=> L-carnitine + pentadecanoyl-CoA in the mitochondria. MAR02625 (EC 2.3.1.7), encoded by CRAT or CPT2.
- L-carnitine [cytosol] + L-palmitoylcarnitine [mitochondria] <=> L-carnitine [mitochondria] + L-palmitoylcarnitine [cytosol]. MAR02629, encoded by SLC22A9 or SLC22A1 or SLC25A20 or SLC25A29 or SLC22A4. PMID 14598172, 18406340, 6361812, 8132483, 1735445, 1988962, 2351134, 2355017, 7892212, 9399886.
- 7-hexadecenoyl-CoA + L-carnitine => CoA + hexadecenoylcarnitine(9) in the mitochondria. MAR02635 (EC 2.3.1.7), encoded by CRAT or CPT2. Closed in the default model.
- hexadecenoylcarnitine(9) [mitochondria] + L-carnitine [cytosol] => hexadecenoylcarnitine(9) [cytosol] + L-carnitine [mitochondria]. MAR02634, encoded by SLC22A9 or SLC22A1 or SLC25A20 or SLC25A29 or SLC22A4. Closed in the default model.
- CoA + palmitoleoyl-carnitine <=> L-carnitine + palmitoleoyl-CoA in the mitochondria. MAR02640 (EC 2.3.1.7), encoded by CRAT or CPT2. PMID 1735445, 1988962, 2355017, 6361812, 7892212.
- CoA + heptadecanoylcarnitine <=> heptadecanoyl-CoA + L-carnitine in the mitochondria. MAR02646 (EC 2.3.1.7), encoded by CRAT or CPT2.
- (10Z)-heptadecenoyl-CoA + L-carnitine => CoA + heptadecenoylcarnitine(7) in the mitochondria. MAR02650 (EC 2.3.1.7), encoded by CRAT or CPT2. Closed in the default model.
- heptadecenoylcarnitine(7) [mitochondria] + L-carnitine [cytosol] => heptadecenoylcarnitine(7) [cytosol] + L-carnitine [mitochondria]. MAR02649, encoded by SLC22A9 or SLC22A1 or SLC25A20 or SLC25A29 or SLC22A4. Closed in the default model.
- 9-heptadecenoyl-CoA + L-carnitine => CoA + heptadecenoylcarnitine(8) in the mitochondria. MAR02653 (EC 2.3.1.7), encoded by CRAT or CPT2. Closed in the default model.
- heptadecenoylcarnitine(8) [mitochondria] + L-carnitine [cytosol] => heptadecenoylcarnitine(8) [cytosol] + L-carnitine [mitochondria]. MAR02652, encoded by SLC22A9 or SLC22A1 or SLC25A20 or SLC25A29 or SLC22A4. Closed in the default model.
- CoA + stearoylcarnitine <=> L-carnitine + stearoyl-CoA in the mitochondria. MAR02656 (EC 2.3.1.7), encoded by CRAT or CPT2.
- (13Z)-octadecenoyl-CoA + L-carnitine => CoA + octadecenoylcarnitine(5) in the mitochondria. MAR02659 (EC 2.3.1.7), encoded by CRAT or CPT2. Closed in the default model.
- L-carnitine [cytosol] + octadecenoylcarnitine(5) [mitochondria] => L-carnitine [mitochondria] + octadecenoylcarnitine(5) [cytosol]. MAR02658, encoded by SLC22A9 or SLC22A1 or SLC25A20 or SLC25A29 or SLC22A4. Closed in the default model.
- (9E)-octadecenoylcarnitine [cytosol] + L-carnitine [mitochondria] <=> (9E)-octadecenoylcarnitine [mitochondria] + L-carnitine [cytosol]. MAR02667, encoded by SLC22A9 or SLC22A1 or SLC25A20 or SLC25A29 or SLC22A4.
- L-carnitine [cytosol] + pentadecanoylcarnitine [mitochondria] => L-carnitine [mitochondria] + pentadecanoylcarnitine [cytosol]. MAR02624, encoded by SLC22A9 or SLC22A1 or SLC25A20 or SLC25A29 or SLC22A4. Closed in the default model.
- (9E)-octadecenoyl-CoA + L-carnitine => (9E)-octadecenoylcarnitine + CoA in the mitochondria. MAR02668 (EC 2.3.1.7), encoded by CRAT or CPT2. Closed in the default model.
- (7Z)-octadecenoyl-CoA + L-carnitine => CoA + octadecenoylcarnitine(11) in the mitochondria. MAR02671 (EC 2.3.1.7), encoded by CRAT or CPT2. Closed in the default model.
- L-carnitine [cytosol] + octadecenoylcarnitine(11) [mitochondria] => L-carnitine [mitochondria] + octadecenoylcarnitine(11) [cytosol]. MAR02670, encoded by SLC22A9 or SLC22A1 or SLC25A20 or SLC25A29 or SLC22A4. Closed in the default model.
- (6Z,9Z)-octadecadienoylcarnitine [cytosol] + L-carnitine [mitochondria] => (6Z,9Z)-octadecadienoylcarnitine [mitochondria] + L-carnitine [cytosol]. MAR02673, encoded by SLC22A9 or SLC22A1 or SLC25A20 or SLC25A29 or SLC22A4. Closed in the default model.
- (6Z,9Z)-octadecadienoyl-CoA + L-carnitine <=> (6Z,9Z)-octadecadienoylcarnitine + CoA in the mitochondria. MAR02674 (EC 2.3.1.7), encoded by CRAT or CPT2.
- L-carnitine [cytosol] + palmitoleoyl-carnitine [mitochondria] => L-carnitine [mitochondria] + palmitoleoyl-carnitine [cytosol]. MAR02638, encoded by SLC22A9 or SLC22A1 or SLC25A20 or SLC25A29 or SLC22A4. PMID 14598172, 18406340, 6361812, 8132483, 1735445, 1988962, 2351134, 2355017, 7892212. Closed in the default model.
- CoA + eicosanoylcarnitine <=> eicosanoyl-CoA + L-carnitine in the mitochondria. MAR02680 (EC 2.3.1.7), encoded by CRAT or CPT2.
- eicosenoylcarnitine(7) [mitochondria] + L-carnitine [cytosol] <=> eicosenoylcarnitine(7) [cytosol] + L-carnitine [mitochondria]. MAR02682, encoded by SLC22A9 or SLC22A1 or SLC25A20 or SLC25A29 or SLC22A4.
- (13Z)-eicosenoyl-CoA + L-carnitine <=> CoA + eicosenoylcarnitine(7) in the mitochondria. MAR02683 (EC 2.3.1.7), encoded by CRAT or CPT2.
- (11Z)-eicosenoyl-CoA + L-carnitine => CoA + eicosenoylcarnitine(9) in the mitochondria. MAR02686 (EC 2.3.1.7), encoded by CRAT or CPT2. Closed in the default model.
- eicosenoylcarnitine(9) [mitochondria] + L-carnitine [cytosol] => eicosenoylcarnitine(9) [cytosol] + L-carnitine [mitochondria]. MAR02685, encoded by SLC22A9 or SLC22A1 or SLC25A20 or SLC25A29 or SLC22A4. Closed in the default model.
- 9-eicosenoyl-CoA + L-carnitine => CoA + eicosenoylcarnitine(11) in the mitochondria. MAR02689 (EC 2.3.1.7), encoded by CRAT or CPT2. Closed in the default model.
- eicosenoylcarnitine(11) [mitochondria] + L-carnitine [cytosol] => eicosenoylcarnitine(11) [cytosol] + L-carnitine [mitochondria]. MAR02688, encoded by SLC22A9 or SLC22A1 or SLC25A20 or SLC25A29 or SLC22A4. Closed in the default model.
- (8Z,11Z)-eicosadienoylcarnitine [cytosol] + L-carnitine [mitochondria] => (8Z,11Z)-eicosadienoylcarnitine [mitochondria] + L-carnitine [cytosol]. MAR02691, encoded by SLC22A9 or SLC22A1 or SLC25A20 or SLC25A29 or SLC22A4. Closed in the default model.
- heptadecanoylcarnitine [mitochondria] + L-carnitine [cytosol] => heptadecanoylcarnitine [cytosol] + L-carnitine [mitochondria]. MAR02644, encoded by SLC22A9 or SLC22A1 or SLC25A20 or SLC25A29 or SLC22A4. Closed in the default model.
- (8Z,11Z)-eicosadienoyl-CoA + L-carnitine => (8Z,11Z)-eicosadienoylcarnitine + CoA in the mitochondria. MAR02692 (EC 2.3.1.7), encoded by CRAT or CPT2. Closed in the default model.
- (5Z,8Z,11Z)-eicosatrienoylcarnitine [cytosol] + L-carnitine [mitochondria] => (5Z,8Z,11Z)-eicosatrienoylcarnitine [mitochondria] + L-carnitine [cytosol]. MAR02695, encoded by SLC22A9 or SLC22A1 or SLC25A20 or SLC25A29 or SLC22A4. Closed in the default model.
- L-carnitine [cytosol] + stearoylcarnitine [mitochondria] => L-carnitine [mitochondria] + stearoylcarnitine [cytosol]. MAR02655, encoded by SLC22A9 or SLC22A1 or SLC25A20 or SLC25A29 or SLC22A4. Closed in the default model.
- (5Z,8Z,11Z)-eicosatrienoyl-CoA + L-carnitine => (5Z,8Z,11Z)-eicosatrienoylcarnitine + CoA in the mitochondria. MAR02697 (EC 2.3.1.7), encoded by CRAT or CPT2. Closed in the default model.
- heneicosanoylcarnitine [mitochondria] + L-carnitine [cytosol] <=> heneicosanoylcarnitine [cytosol] + L-carnitine [mitochondria]. MAR02700, encoded by SLC22A9 or SLC22A1 or SLC25A20 or SLC25A29 or SLC22A4.
- CoA + heneicosanoylcarnitine <=> heneicosanoyl-CoA + L-carnitine in the mitochondria. MAR02701 (EC 2.3.1.7), encoded by CRAT or CPT2.
- docosanoylcarnitine [mitochondria] + L-carnitine [cytosol] <=> docosanoylcarnitine [cytosol] + L-carnitine [mitochondria]. MAR02703, encoded by SLC22A9 or SLC22A1 or SLC25A20 or SLC25A29 or SLC22A4.
- CoA + docosanoylcarnitine <=> docosanoyl-CoA + L-carnitine in the mitochondria. MAR02704 (EC 2.3.1.7), encoded by CRAT or CPT2.
- docosenoylcarnitine [mitochondria] + L-carnitine [cytosol] <=> docosenoylcarnitine [cytosol] + L-carnitine [mitochondria]. MAR02706, encoded by SLC22A9 or SLC22A1 or SLC25A20 or SLC25A29 or SLC22A4.
- (13Z)-docosenoyl-CoA + L-carnitine <=> CoA + docosenoylcarnitine in the mitochondria. MAR02707 (EC 2.3.1.7), encoded by CRAT or CPT2.
- (11Z)-docosenoyl-CoA + L-carnitine => CoA + docosenoylcarnitine(11) in the mitochondria. MAR02710 (EC 2.3.1.7), encoded by CRAT or CPT2. Closed in the default model.
- docosenoylcarnitine(11) [mitochondria] + L-carnitine [cytosol] => docosenoylcarnitine(11) [cytosol] + L-carnitine [mitochondria]. MAR02709, encoded by SLC22A9 or SLC22A1 or SLC25A20 or SLC25A29 or SLC22A4. Closed in the default model.
- (6Z,9Z,12Z,15Z)-octadecatetraenoylcarnitine [cytosol] + L-carnitine [mitochondria] => (6Z,9Z,12Z,15Z)-octadecatetraenoylcarnitine [mitochondria] + L-carnitine [cytosol]. MAR02715, encoded by SLC22A9 or SLC22A1 or SLC25A20 or SLC25A29 or SLC22A4. Closed in the default model.
- (6Z,9Z,12Z,15Z)-octadecatetraenoyl-CoA + L-carnitine <=> (6Z,9Z,12Z,15Z)-octadecatetraenoylcarnitine + CoA in the mitochondria. MAR02716 (EC 2.3.1.7), encoded by CRAT or CPT2.
- L-carnitine [cytosol] + octadecenoylcarnitine(7) [mitochondria] => L-carnitine [mitochondria] + octadecenoylcarnitine(7) [cytosol]. MAR02661, encoded by SLC22A9 or SLC22A1 or SLC25A20 or SLC25A29 or SLC22A4. Closed in the default model.
- (8Z,11Z,14Z,17Z)-eicosatetraenoylcarnitine [cytosol] + L-carnitine [mitochondria] => (8Z,11Z,14Z,17Z)-eicosatetraenoylcarnitine [mitochondria] + L-carnitine [cytosol]. MAR02718, encoded by SLC22A9 or SLC22A1 or SLC25A20 or SLC25A29 or SLC22A4. Closed in the default model.
- (8Z,11Z,14Z,17Z)-eicosatetraenoyl-CoA + L-carnitine <=> (8Z,11Z,14Z,17Z)-eicosatetraenoylcarnitine + CoA in the mitochondria. MAR02719 (EC 2.3.1.7), encoded by CRAT or CPT2.
- L-carnitine [cytosol] + L-oleoylcarnitine [mitochondria] => L-carnitine [mitochondria] + L-oleoylcarnitine [cytosol]. MAR02664, encoded by SLC22A9 or SLC22A1 or SLC25A20 or SLC25A29 or SLC22A4. PMID 14598172, 18406340, 6361812, 8132483, 1735445, 1988962, 2351134, 2355017, 7892212. Closed in the default model.
- (5Z,8Z,11Z,14Z,17Z)-eicosapentaenoylcarnitine [cytosol] + L-carnitine [mitochondria] => (5Z,8Z,11Z,14Z,17Z)-eicosapentaenoylcarnitine [mitochondria] + L-carnitine [cytosol]. MAR02722, encoded by SLC22A9 or SLC22A1 or SLC25A20 or SLC25A29 or SLC22A4. Closed in the default model.
- (5Z,8Z,11Z,14Z,17Z)-eicosapentaenoyl-CoA + L-carnitine <=> (5Z,8Z,11Z,14Z,17Z)-eicosapentaenoylcarnitine + CoA in the mitochondria. MAR02724 (EC 2.3.1.7), encoded by CRAT or CPT2.
- L-carnitine [cytosol] + nonadecanoylcarnitine [mitochondria] => L-carnitine [mitochondria] + nonadecanoylcarnitine [cytosol]. MAR02676, encoded by SLC22A9 or SLC22A1 or SLC25A20 or SLC25A29 or SLC22A4. Closed in the default model.
- (7Z,10Z,13Z,16Z,19Z)-docosapentaenoylcarnitine [cytosol] + L-carnitine [mitochondria] <=> (7Z,10Z,13Z,16Z,19Z)-docosapentaenoylcarnitine [mitochondria] + L-carnitine [cytosol]. MAR02727, encoded by SLC22A9 or SLC22A1 or SLC25A20 or SLC25A29 or SLC22A4.
- eicosanoylcarnitine [mitochondria] + L-carnitine [cytosol] => eicosanoylcarnitine [cytosol] + L-carnitine [mitochondria]. MAR02679, encoded by SLC22A9 or SLC22A1 or SLC25A20 or SLC25A29 or SLC22A4. Closed in the default model.
- (7Z,10Z,13Z,16Z,19Z)-docosapentaenoyl-CoA + L-carnitine => (7Z,10Z,13Z,16Z,19Z)-docosapentaenoylcarnitine + CoA in the mitochondria. MAR02729 (EC 2.3.1.7), encoded by CRAT or CPT2. Closed in the default model.
- docosahexaenoylcarnitine [mitochondria] + L-carnitine [cytosol] <=> docosahexaenoylcarnitine [cytosol] + L-carnitine [mitochondria]. MAR02731, encoded by SLC22A9 or SLC22A1 or SLC25A20 or SLC25A29 or SLC22A4.
- (4Z,7Z,10Z,13Z,16Z,19Z)-docosahexaenoyl-CoA + L-carnitine <=> CoA + docosahexaenoylcarnitine in the mitochondria. MAR02732 (EC 2.3.1.7), encoded by CRAT or CPT2.
- (11Z,14Z,17Z)-eicosatrienoylcarnitine [cytosol] + L-carnitine [mitochondria] => (11Z,14Z,17Z)-eicosatrienoylcarnitine [mitochondria] + L-carnitine [cytosol]. MAR02734, encoded by SLC22A9 or SLC22A1 or SLC25A20 or SLC25A29 or SLC22A4. Closed in the default model.
- L-carnitine [cytosol] + octadecatrienoylcarnitine [mitochondria] => L-carnitine [mitochondria] + octadecatrienoylcarnitine [cytosol]. MAR02712, encoded by SLC22A9 or SLC22A1 or SLC25A20 or SLC25A29 or SLC22A4. Closed in the default model.
- (11Z,14Z,17Z)-eicosatrienoyl-CoA + L-carnitine => (11Z,14Z,17Z)-eicosatrienoylcarnitine + CoA in the mitochondria. MAR02735 (EC 2.3.1.7), encoded by CRAT or CPT2. Closed in the default model.
- 13,16,19-docosatrienoylcarnitine [cytosol] + L-carnitine [mitochondria] => 13,16,19-docosatrienoylcarnitine [mitochondria] + L-carnitine [cytosol]. MAR02737, encoded by SLC22A9 or SLC22A1 or SLC25A20 or SLC25A29 or SLC22A4. Closed in the default model.
- L-carnitine [cytosol] + linoleic-carnitine [mitochondria] => L-carnitine [mitochondria] + linoleic-carnitine [cytosol]. MAR02744, encoded by SLC22A9 or SLC22A1 or SLC25A20 or SLC25A29 or SLC22A4. Closed in the default model.
- 13,16,19-docosatrienoyl-CoA + L-carnitine => 13,16,19-docosatrienoylcarnitine + CoA in the mitochondria. MAR02738 (EC 2.3.1.7), encoded by CRAT or CPT2. Closed in the default model.
- 10,13,16,19-docosatetraenoylcarnitine [cytosol] + L-carnitine [mitochondria] => 10,13,16,19-docosatetraenoylcarnitine [mitochondria] + L-carnitine [cytosol]. MAR02740, encoded by SLC22A9 or SLC22A1 or SLC25A20 or SLC25A29 or SLC22A4. Closed in the default model.
- gamma-linolenoylcarnitine [mitochondria] + L-carnitine [cytosol] => gamma-linolenoylcarnitine [cytosol] + L-carnitine [mitochondria]. MAR02748, encoded by SLC22A9 or SLC22A1 or SLC25A20 or SLC25A29 or SLC22A4. Closed in the default model.
- 10,13,16,19-docosatetraenoyl-CoA + L-carnitine => 10,13,16,19-docosatetraenoylcarnitine + CoA in the mitochondria. MAR02741 (EC 2.3.1.7), encoded by CRAT or CPT2. Closed in the default model.
- CoA + gamma-linolenoylcarnitine <=> gamma-linolenoyl-CoA + L-carnitine in the mitochondria. MAR02750 (EC 2.3.1.7), encoded by CRAT or CPT2.
- CoA + eicosatrienoylcarnitine <=> dihomo-gamma-linolenoyl-CoA + L-carnitine in the mitochondria. MAR02754 (EC 2.3.1.7), encoded by CRAT or CPT2.
- arachidonyl-carnitine [mitochondria] + L-carnitine [cytosol] <=> arachidonyl-carnitine [cytosol] + L-carnitine [mitochondria]. MAR02757, encoded by SLC22A9 or SLC22A1 or SLC25A20 or SLC25A29 or SLC22A4.
- (7Z,10Z,13Z,16Z)-docosatetraenoyl-CoA + L-carnitine <=> CoA + ocosatetraenoylcarnitine in the mitochondria. MAR02761 (EC 2.3.1.7), encoded by CRAT or CPT2.
- L-carnitine [cytosol] + ocosatetraenoylcarnitine [mitochondria] => L-carnitine [mitochondria] + ocosatetraenoylcarnitine [cytosol]. MAR02760, encoded by SLC22A9 or SLC22A1 or SLC25A20 or SLC25A29 or SLC22A4. Closed in the default model.
- (4Z,7Z,10Z,13Z,16Z)-docosapentaenoylcarnitine [cytosol] + L-carnitine [mitochondria] => (4Z,7Z,10Z,13Z,16Z)-docosapentaenoylcarnitine [mitochondria] + L-carnitine [cytosol]. MAR02764, encoded by SLC22A9 or SLC22A1 or SLC25A20 or SLC25A29 or SLC22A4. Closed in the default model.
- (4Z,7Z,10Z,13Z,16Z)-docosapentaenoyl-CoA + L-carnitine <=> (4Z,7Z,10Z,13Z,16Z)-docosapentaenoylcarnitine + CoA in the mitochondria. MAR02766 (EC 2.3.1.7), encoded by CRAT or CPT2.
- eicosatrienoylcarnitine [mitochondria] + L-carnitine [cytosol] => eicosatrienoylcarnitine [cytosol] + L-carnitine [mitochondria]. MAR02753, encoded by SLC22A9 or SLC22A1 or SLC25A20 or SLC25A29 or SLC22A4. Closed in the default model.
- (11Z,14Z)-eicosadienoyl-CoA + L-carnitine => CoA + eicosadienoylcarnitine in the mitochondria. MAR02770 (EC 2.3.1.7), encoded by CRAT or CPT2. Closed in the default model.
- eicosadienoylcarnitine [mitochondria] + L-carnitine [cytosol] => eicosadienoylcarnitine [cytosol] + L-carnitine [mitochondria]. MAR02769, encoded by SLC22A9 or SLC22A1 or SLC25A20 or SLC25A29 or SLC22A4. Closed in the default model.
- (13Z,16Z)-docosadienoylcarnitine [cytosol] + L-carnitine [mitochondria] => (13Z,16Z)-docosadienoylcarnitine [mitochondria] + L-carnitine [cytosol]. MAR02772, encoded by SLC22A9 or SLC22A1 or SLC25A20 or SLC25A29 or SLC22A4. Closed in the default model.
- 4,8-dimethylnonanoylcarnitine [cytosol] + L-carnitine [mitochondria] <=> 4,8-dimethylnonanoylcarnitine [mitochondria] + L-carnitine [cytosol]. MAR03520, no gene assigned.
- 4(R),8-dimethyl-nonanoyl-CoA + L-carnitine <=> 4,8-dimethylnonanoylcarnitine + CoA in the mitochondria. MAR03519, no gene assigned.
- (13Z,16Z)-docosadienoyl-CoA + L-carnitine => (13Z,16Z)-docosadienoylcarnitine + CoA + H+ in the mitochondria. MAR02773 (EC 2.3.1.7), encoded by CRAT or CPT2. Closed in the default model.
- 10,13,16-docosatrienoylcarnitine [cytosol] + L-carnitine [mitochondria] => 10,13,16-docosatrienoylcarnitine [mitochondria] + L-carnitine [cytosol]. MAR02775, encoded by SLC22A9 or SLC22A1 or SLC25A20 or SLC25A29 or SLC22A4. Closed in the default model.
- 10,13,16-docosatrienoyl-CoA + L-carnitine => 10,13,16-docosatrienoylcarnitine + CoA in the mitochondria. MAR02776 (EC 2.3.1.7), encoded by CRAT or CPT2. Closed in the default model.
- 2(S),6-dimethyl-heptanoyl-CoA + L-carnitine => 2,6-dimethylheptanoyl-carnitine + CoA in the mitochondria. MAR08417, no gene assigned. Closed in the default model.
- 2,6-dimethylheptanoyl-carnitine [cytosol] + L-carnitine [mitochondria] => 2,6-dimethylheptanoyl-carnitine [mitochondria] + L-carnitine [cytosol]. MAR08418, no gene assigned. Closed in the default model.
- CoA + malonyl-carnitin => L-carnitine + malonyl-CoA in the mitochondria. MAR02601 (EC 2.3.1.7), encoded by CRAT or CPT2. PMID 1735445, 1988962, 2355017, 6361812, 7892212. Closed in the default model.
- CoA + tridecanoylcarnitine => L-carnitine + tridecanoyl-CoA in the mitochondria. MAR02607 (EC 2.3.1.7), encoded by CRAT or CPT2. Closed in the default model.
- CoA + L-palmitoylcarnitine => L-carnitine + palmitoyl-CoA in the mitochondria. MAR02630 (EC 2.3.1.7), encoded by CRAT or CPT2. PMID 1735445, 1988962, 2355017, 6361812, 7892212, 7711730. Closed in the default model.
- CoA + octadecenoylcarnitine(7) => cis-vaccenoyl-CoA + L-carnitine in the mitochondria. MAR02662 (EC 2.3.1.7), encoded by CRAT or CPT2. Closed in the default model.
- CoA + L-oleoylcarnitine => L-carnitine + oleoyl-CoA in the mitochondria. MAR02665 (EC 2.3.1.7), encoded by CRAT or CPT2. PMID 1735445, 1988962, 2355017, 6361812, 7892212. Closed in the default model.
- CoA + nonadecanoylcarnitine => L-carnitine + nonadecanoyl-CoA in the mitochondria. MAR02677 (EC 2.3.1.7), encoded by CRAT or CPT2. Closed in the default model.
- CoA + octadecatrienoylcarnitine => L-carnitine + linolenoyl-CoA in the mitochondria. MAR02713 (EC 2.3.1.7), encoded by CRAT or CPT2. Closed in the default model.
- CoA + linoleic-carnitine => L-carnitine + linoleoyl-CoA in the mitochondria. MAR02745 (EC 2.3.1.7), encoded by CRAT or CPT2.
- arachidonyl-carnitine + CoA => arachidonyl-CoA + L-carnitine in the mitochondria. MAR02758 (EC 2.3.1.7), encoded by CRAT or CPT2. Closed in the default model.

Genes: SLC25A20, CRAT, CPT2, CROT, SLC25A29, SLC22A9, SLC22A1, SLC22A4